One subsystem of The Consensus Genome-Scale Metabolic Model of Yeast (hongzhonglu/digital_cell_course), a genome-scale metabolic model of Saccharomyces cerevisiae S288C: 35 reactions and 26 genes.

1. alcohol acyltransferase (hexanoyl-CoA), EC 2.3.1.84
   ethanol + hexanoyl-CoA ⇌ coenzyme A + ethyl hexanoate  (mitochondrion)
   Genes: EHT1 [YBR177C] or EEB1 [YPL095C]
   Note: added for FA ester pathways (PR #190)

2. alcohol acyltransferase (octanoyl-CoA), EC 2.3.1.84
   ethanol + octanoyl-CoA ⇌ coenzyme A + ethyl octanoate  (mitochondrion)
   Genes: EHT1 [YBR177C] or EEB1 [YPL095C]
   Note: added for FA ester pathways (PR #190)

3. alcohol acyltransferase (butyryl-CoA), EC 2.3.1.84
   ethanol + butanoyl-CoA ⇌ coenzyme A + ethyl butanoate  (mitochondrion)
   Genes: EHT1 [YBR177C] or EEB1 [YPL095C]
   Note: added for FA ester pathways (PR #190)

4. alcohol acetyltransferase (hexanol), EC 2.3.1.84
   acetyl-CoA + hexanol ⇌ coenzyme A + hexyl acetate  (mitochondrion)
   Genes: ATF2 [YGR177C] or ATF1 [YOR377W] or EAT1 [YGR015C]
   Note: added for FA ester pathways (PR #190)

5. alcohol acyltransferase (decanoyl-CoA), EC 2.3.1.84
   ethanol + decanoyl-CoA ⇌ coenzyme A + ethyl decanoate  (mitochondrion)
   Genes: EHT1 [YBR177C] or EEB1 [YPL095C]
   Note: added for FA ester pathways (PR #190)

6. mitochondrial ethanol O-acetyltransferase, EC 2.3.1.268
   acetyl-CoA + ethanol → coenzyme A + ethyl acetate  (mitochondrion)
   Genes: EAT1 [YGR015C]
   Note: added for FA ester pathways (PR #190)

7. pyruvate decarboxylase (aldedyde-forming), EC 4.1.1.1
   2-oxobutanoate + H+ → carbon dioxide + propanal  (cytoplasm)
   Genes: PDC6 [YGR087C] or PDC1 [YLR044C] or PDC5 [YLR134W]
   Note: added for FA ester pathways (PR #190)

8. aldehyde dehydrogenase (1-propanol, NAD), EC 1.1.1.-, 1.1.1.1, 1.1.1.284
   H+ + NADH + propanal → NAD + propanol  (cytoplasm)
   Genes: ADH5 [YBR145W] or SFA1 [YDL168W] or ADH1 [YOL086C]
   Note: added for FA ester pathways (PR #190)

9. alcohol acetyltransferase (propanol), EC 2.3.1.84
   acetyl-CoA + propanol → coenzyme A + propyl acetate  (cytoplasm)
   Genes: ATF2 [YGR177C] or ATF1 [YOR377W] or EAT1 [YGR015C]
   Note: added for FA ester pathways (PR #190)

10. aldehyde dehydrogenase (1-propanol, NADP), EC 1.1.1.-, 1.1.1.2
   H+ + NADPH + propanal → NADP(+) + propanol  (cytoplasm)
   Genes: ADH7 [YCR105W] or YPR1 [YDR368W] or ADH6 [YMR318C]
   Note: added for FA ester pathways (PR #190)

11. aldehyde dehydrogenase, EC 1.2.1.5
   H2O + NAD + propanal ⇌ H+ + NADH + propionate  (cytoplasm)
   Genes: ALD2 [YMR170C] or ALD3 [YMR169C] or ALD4 [YOR374W]
   Note: added for FA ester pathways (PR #190)

12. aldehyde dehydrogenase (1-propanol, NAD), EC 1.1.1.1
   H+ + NADH + propanal → NAD + propanol  (mitochondrion)
   Genes: ADH4 [YGL256W] or ADH3 [YMR083W]
   Note: added for FA ester pathways (PR #190)

13. 2-oxo acid decarboxylase, EC 4.1.1.1
   4-methylthio-2-oxobutanoate + H+ ⇌ carbon dioxide + methional  (cytoplasm)
   Genes: ARO9 [YHR137W]
   Note: added for FA ester pathways (PR #190)

14. aldehyde dehydrogenase (methionol, NAD), EC 1.1.1.-, 1.1.1.1, 1.1.1.284
   H+ + NADH + methional → NAD + methionol  (cytoplasm)
   Genes: ADH5 [YBR145W] or SFA1 [YDL168W] or ADH1 [YOL086C]
   Note: added for FA ester pathways (PR #190)

15. alcohol acetyltransferase (methionol), EC 2.3.1.84
   acetyl-CoA + methionol → coenzyme A + methionyl acetate  (cytoplasm)
   Genes: ATF2 [YGR177C] or ATF1 [YOR377W] or EAT1 [YGR015C]
   Note: added for FA ester pathways (PR #190)

16. aldehyde dehydrogenase (methionol, NADP), EC 1.1.1.-, 1.1.1.2
   H+ + NADPH + methional → NADP(+) + methionol  (cytoplasm)
   Genes: ADH7 [YCR105W] or YPR1 [YDR368W] or ADH6 [YMR318C]
   Note: added for FA ester pathways (PR #190)

17. aldehyde dehydrogenase (methionol, NAD), EC 1.1.1.1
   H+ + NADH + methional → NAD + methionol  (mitochondrion)
   Genes: ADH4 [YGL256W] or ADH3 [YMR083W]
   Note: added for FA ester pathways (PR #190)

18. pyruvate decarboxylase (hydroxy-phenyl), EC 4.1.1.1
   3-(4-hydroxyphenyl)pyruvate + H+ → carbon dioxide + (4-hydroxyphenyl)acetaldehyde  (cytoplasm)
   Genes: PDC6 [YGR087C] or PDC1 [YLR044C] or PDC5 [YLR134W]
   Note: added for FA ester pathways (PR #190)

19. aldehyde dehydrogenase (tyrosol, NAD), EC 1.1.1.-, 1.1.1.1, 1.1.1.284
   H+ + NADH + (4-hydroxyphenyl)acetaldehyde → NAD + tyrosol  (cytoplasm)
   Genes: ADH5 [YBR145W] or SFA1 [YDL168W] or ADH1 [YOL086C]
   Note: added for FA ester pathways (PR #190)

20. alcohol acetyltransferase (tyrosol), EC 2.3.1.84
   acetyl-CoA + tyrosol → coenzyme A + tyrosyl acetate  (cytoplasm)
   Genes: ATF2 [YGR177C] or ATF1 [YOR377W] or EAT1 [YGR015C]
   Note: added for FA ester pathways (PR #190)

21. aldehyde dehydrogenase (tyrosol, NADP), EC 1.1.1.-, 1.1.1.2
   H+ + NADPH + (4-hydroxyphenyl)acetaldehyde → NADP(+) + tyrosol  (cytoplasm)
   Genes: ADH7 [YCR105W] or YPR1 [YDR368W] or ADH6 [YMR318C]
   Note: added for FA ester pathways (PR #190)

22. aldehyde dehydrogenase (tyrosol, NAD), EC 1.1.1.1
   H+ + NADH + (4-hydroxyphenyl)acetaldehyde → NAD + tyrosol  (mitochondrion)
   Genes: ADH4 [YGL256W] or ADH3 [YMR083W]
   Note: added for FA ester pathways (PR #190)

23. short-chain-fatty-acid-CoA ligase (propionate), EC 6.2.1.3
   ATP + coenzyme A + propionate ⇌ AMP + diphosphate + propionyl-CoA  (peroxisome)
   Genes: FAA1 [YOR317W] or FAA2 [YER015W] or FAA3 [YIL009W] or FAA4 [YMR246W]
   Note: added for FA ester pathways (PR #190)

24. alcohol acyltransferase (propionyl-CoA), EC 2.3.1.84
   ethanol + propionyl-CoA ⇌ coenzyme A + ethyl propionate  (mitochondrion)
   Genes: EHT1 [YBR177C] or EEB1 [YPL095C]
   Note: added for FA ester pathways (PR #190)

25. ethyl-(2S)-lactate esterase, c, EC 3.1.-.-
   (S)-lactate + ethanol + H+ ⇌ H2O + ethyl (2S)-lactate  (cytoplasm)
   Genes: IAH1 [YOR126C]
   Note: Volatile esters and polyphosphate curation (PR #337)

26. ethyl-(2R)-lactate esterase, c, EC 3.1.-.-
   (R)-lactate + ethanol + H+ ⇌ H2O + ethyl (2R)-lactate  (cytoplasm)
   Genes: IAH1 [YOR126C]
   Note: Volatile esters and polyphosphate curation (PR #337)

27. diethyl-succinate esterase, c, EC 3.1.-.-
   2 ethanol + 2 H+ + succinate ⇌ 2 H2O + diethyl succinate  (cytoplasm)
   Genes: IAH1 [YOR126C]
   Note: Volatile esters and polyphosphate curation (PR #337)

28. monoethyl-succinate esterase, c, EC 3.1.-.-
   ethanol + H+ + succinate ⇌ H2O + monoethyl succinate  (cytoplasm)
   Genes: IAH1 [YOR126C]
   Note: Volatile esters and polyphosphate curation (PR #337)

29. ethyl-benzoate esterase, c, EC 3.1.-.-
   ethanol + H+ + Benzoate ⇌ H2O + ethyl benzoate  (cytoplasm)
   Genes: IAH1 [YOR126C]
   Note: Volatile esters and polyphosphate curation (PR #337)

30. ethyl-pyruvate esterase, c, EC 3.1.-.-
   ethanol + H+ + pyruvate ⇌ H2O + ethyl pyruvate  (cytoplasm)
   Genes: IAH1 [YOR126C]
   Note: Volatile esters and polyphosphate curation (PR #337)

31. benzyl-acetate esterase, c, EC 3.1.-.-
   acetate + H+ + benzyl alcohol ⇌ H2O + benzyl acetate  (cytoplasm)
   Genes: IAH1 [YOR126C]
   Note: Volatile esters and polyphosphate curation (PR #337)

32. isobutyraldehyde dehydrogenase, c, EC 1.2.1.3
   H2O + isobutyraldehyde + NAD ⇌ 2 H+ + NADH + isobutyrate  (cytoplasm)
   Genes: ALD4 [YOR374W] or ALD6 [YPL061W]
   Note: Volatile esters and polyphosphate curation (PR #337)

33. ethyl-isobutyrate esterase, c, EC 3.1.-.-
   ethanol + H+ + isobutyrate ⇌ H2O + ethyl isobutyrate  (cytoplasm)
   Genes: IAH1 [YOR126C]
   Note: Volatile esters and polyphosphate curation (PR #337)

34. 2-methylbutanal dehydrogenase, c, EC 1.2.1.3
   2-methylbutanal + H2O + NAD ⇌ 2 H+ + NADH + 2-methylbutyrate  (cytoplasm)
   Genes: ALD4 [YOR374W] or ALD6 [YPL061W]
   Note: Volatile esters and polyphosphate curation (PR #337)

35. ethyl-2-methylbutyrate esterase, c, EC 3.1.-.-
   ethanol + H+ + 2-methylbutyrate ⇌ H2O + ethyl 2-methylbutyrate  (cytoplasm)
   Genes: IAH1 [YOR126C]
   Note: Volatile esters and polyphosphate curation (PR #337)

Genes: EHT1, EEB1, ATF2, ATF1, EAT1, PDC6, PDC1, PDC5, ADH5, SFA1, ADH1, ADH4, ADH3, ADH7, YPR1, ADH6, ARO9, ALD2, ALD3, ALD4, FAA1, FAA2, FAA3, FAA4, IAH1, ALD6

Subsystem: Fatty acid ester pathway